Cardiolipin Biosynthesis CL(14:0/18:2(9Z,12Z)/18:1(9Z)/16:1(9Z)) (PW304710)

Organism: Mus musculus
Category: Metabolic
Propagated by homology from PW222733

Summary:
Cardiolipin (CL) is an important component of the inner mitochondrial membrane where it constitutes about 20% of the total lipid composition. It is essential for the optimal function of numerous enzymes that are involved in mitochondrial energy metabolism (Wikipedia). Cardiolipin biosynthesis occurs mainly in the mitochondria, but there also exists an alternative synthesis route for CDP-diacylglycerol that takes place in the endoplasmic reticulum. This second route may supplement this pathway. All membrane-localized enzymes are coloured dark green in the image. First, dihydroxyacetone phosphate (or glycerone phosphate) from glycolysis is used by the cytosolic enzyme glycerol-3-phosphate dehydrogenase [NAD(+)] to synthesize sn-glycerol 3-phosphate. Second, the mitochondrial outer membrane enzyme glycerol-3-phosphate acyltransferase esterifies an acyl-group to the sn-1 position of sn-glycerol 3-phosphate to form 1-acyl-sn-glycerol 3-phosphate (lysophosphatidic acid or LPA). Third, the enzyme 1-acyl-sn-glycerol-3-phosphate acyltransferase converts LPA into phosphatidic acid (PA or 1,2-diacyl-sn-glycerol 3-phosphate) by esterifying an acyl-group to the sn-2 position of the glycerol backbone. PA is then transferred to the inner mitochondrial membrane to continue cardiolipin synthesis. Fourth, magnesium-dependent phosphatidate cytidylyltransferase catalyzes the conversion of PA into CDP-diacylglycerol. Fifth, CDP-diacylglycerol--glycerol-3-phosphate 3-phosphatidyltransferase synthesizes phosphatidylglycerophosphate (PGP). Sixth, phosphatidylglycerophosphatase and protein-tyrosine phosphatase dephosphorylates PGP to form phosphatidylglycerol (PG). Last, cardiolipin synthase catalyzes the synthesis of cardiolipin by transferring a phosphatidyl group from a second CDP-diacylglycerol to PG. It requires a divalent metal cation cofactor.

Reactions among these elements:
1. Dihydroxyacetone phosphate + NADH => Glycerol 3-phosphate + NAD; catalyst: Glycerol-3-phosphate dehydrogenase [NAD(+)], cytoplasmic (Gpd1)
2. CDP-DG(14:0/18:1(9Z)) + Glycerol 3-phosphate => PGP(14:0/18:1(9Z)) + Cytidine monophosphate; catalyst: CDP-diacylglycerol--glycerol-3-phosphate 3-phosphatidyltransferase, mitochondrial
3. Tetradecanoyl-CoA  + Glycerol 3-phosphate => Coenzyme A + LysoPA(14:0/0:0); catalyst: Glycerol-3-phosphate acyltransferase (Gpam), glycerol-3-phosphate acyltransferase
4. LysoPA(14:0/0:0) + Oleoyl-CoA => Coenzyme A + PA(14:0/18:1(9Z)); catalyst: 1-Acyl-sn-glycerol-3-phosphate acyltransferase epsilon

Proteins:
Glycerol-3-phosphate dehydrogenase [NAD(+)], cytoplasmic (Gpd1, P13707); Glycerol-3-phosphate dehydrogenase [NAD(+)], cytoplasmic (Gpd1, Q5DTS5); 1-Acyl-sn-glycerol-3-phosphate acyltransferase epsilon (Agpat5, Q9D1E8); 1-acyl-sn-glycerol-3-phosphate acyltransferase epsilon (Agpat5, Q8CGN6); Phosphatidate cytidylyltransferase 2 (Cds2, Q99L43); Phosphatidate cytidylyltransferase 2 (Cds2, Q6NSU1); CDP-diacylglycerol--glycerol-3-phosphate 3-phosphatidyltransferase, mitochondrial (Pgs1, Q8BHF7); CDP-diacylglycerol--glycerol-3-phosphate 3-phosphatidyltransferase, mitochondrial (Pgs1, Q8R4R7); Phosphatidylglycerophosphatase and protein-tyrosine phosphatase 1 (Ptpmt1, Q66GT5); Phosphatidylglycerophosphatase and protein-tyrosine phosphatase 1 (Ptpmt1, Q9D622); Glycerol-3-phosphate acyltransferase; Cardiolipin synthase

Genes in the diagram:
Gpam, Crls1

Metabolites:
CDP-DG(14:0/18:1(9Z)); Coenzyme A; Cytidine monophosphate; Cytidine triphosphate; Dihydroxyacetone phosphate; Glycerol 3-phosphate; Hydrogen Ion; LysoPA(14:0/0:0); NAD; NADH; Oleoyl-CoA; PA(14:0/18:1(9Z)); PG(16:0/16:0); PGP(14:0/18:1(9Z)); Phosphate; Pyrophosphate; Tetradecanoyl-CoA ; Water